1950427.0 (lanl/friendlyNets): Fatty acid biosynthesis
Organism: Bacteroidales bacterium UBA1745
17 reactions and 10 genes.
The model file names no subsystems; reactions are grouped by the subsystem or pathway that their identifiers have in BiGG, VMH, KEGG or MetaCyc, so a group may be only a fragment of its pathway.

1. (3R)-3-Hydroxybutanoyl-[acyl-carrier-protein] hydro-lyase (rxn05334_c0), EC 2.3.1.85, 2.3.1.86, 4.2.1.58
   (R)-3-Hydroxyoctanoyl-[acyl-carrier protein] <=> (2E)-Octenoyl-[acp] + H2O  (cytosol)
   Genes: MDA3822730.1 or MDA3821339.1

2. (3R)-3-Hydroxybutanoyl-[acyl-carrier-protein] hydro-lyase (rxn05329_c0), EC 4.2.1.58
   (R)-3-Hydroxybutanoyl-[acyl-carrier protein] <=> But-2-enoyl-[acyl-carrier protein] + H2O  (cytosol)
   Genes: MDA3822730.1 or MDA3821339.1

3. (3R)-3-Hydroxybutanoyl-[acyl-carrier-protein] hydro-lyase (rxn05330_c0), EC 2.3.1.85, 2.3.1.86, 4.2.1.58
   D-3-Hydroxyhexanoyl-[acp] <=> (2E)-Hexenoyl-[acp] + H2O  (cytosol)
   Genes: MDA3822730.1 or MDA3821339.1

4. Palmitate:CoA ligase (AMP-forming) (rxn00947_c0), EC 6.2.1.3
   ATP + CoA + Palmitate => Palmitoyl-CoA + PPi + AMP + H+  (cytosol)
   Genes: MDA3822228.1 or MDA3822925.1 or MDA3821412.1

5. (3R)-3-Hydroxybutanoyl-[acyl-carrier-protein] hydro-lyase (rxn05331_c0), EC 2.3.1.85, 2.3.1.86, 4.2.1.58
   D-3-Hydroxydodecanoyl-[acp] <=> (2E)-Dodecenoyl-[acp] + H2O  (cytosol)
   Genes: MDA3822730.1 or MDA3821339.1

6. Acetyl-CoA:carbon-dioxide ligase (ADP-forming) (rxn00533_c0), EC 6.4.1.2
   ATP + Acetyl-CoA + H2CO3 => ADP + Phosphate + H+ + Malonyl-CoA  (cytosol)
   Genes: MDA3823438.1 or MDA3823136.1 or MDA3823438.1 or MDA3823136.1

7. Malonyl-CoA:[acyl-carrier-protein] S-malonyltransferase (rxn05465_c0), EC 2.3.1.39, 2.3.1.85, 2.3.1.86
   H+ + Malonyl-CoA + ACP => CoA + Malonyl-acyl-carrierprotein-  (cytosol)

8. butyryl-[acyl-carrier protein]:malonyl-[acyl-carrier-protein] C-acyltransferase (decarboxylating) (rxn05346_c0), EC 2.3.1.179, 2.3.1.180, 2.3.1.41
   Butyryl-ACP + Malonyl-acyl-carrierprotein- => 3-Oxohexanoyl-[acp] + CO2 + ACP  (cytosol)
   Genes: MDA3823424.1

9. hexanoyl-[acyl-carrier protein]:malonyl-[acyl-carrier-protein] C-acyltransferase (decarboxylating) (rxn05350_c0), EC 2.3.1.179, 2.3.1.180, 2.3.1.41
   Hexanoyl-ACP + H+ + Malonyl-acyl-carrierprotein- => 3-oxooctanoyl-acp + CO2 + ACP  (cytosol)
   Genes: MDA3823424.1

10. FabH (rxn08766_c0), EC 2.3.1.180
   Acetyl-CoA + Malonyl-acyl-carrierprotein- => Acetoacetyl-ACP + CoA + CO2  (cytosol)
   Genes: MDA3821769.1 or MDA3822702.1

11. Decanoyl-[acyl-carrier protein]:malonyl-[acyl-carrier-protein] C-acyltransferase (decarboxylating) (rxn05348_c0), EC 2.3.1.179, 2.3.1.180, 2.3.1.41
   Decanoyl-ACP + Malonyl-acyl-carrierprotein- => 3-oxododecanoyl-acp + CO2 + ACP  (cytosol)
   Genes: MDA3823424.1

12. dodecanoyl-[acyl-carrier-protein]:malonyl-[acyl-carrier-protein] C-acyltransferase (decarboxylating) (rxn05345_c0), EC 2.3.1.179, 2.3.1.180, 2.3.1.41
   Dodecanoyl-ACP + Malonyl-acyl-carrierprotein- => 3-oxotetradecanoyl-acp + CO2 + ACP  (cytosol)
   Genes: MDA3823424.1

13. (3R)-3-Hydroxytetradecanoyl-[acyl-carrier-protein]:NADP+ oxidoreductase (rxn05342_c0), EC 1.1.1.100, 2.3.1.85, 2.3.1.86
   NADPH + 3-oxotetradecanoyl-acp => NADP + HMA  (cytosol)

14. Acyl-[acyl-carrier-protein]:malonyl-[acyl-carrier-protein] C-acyltransferase (decarboxylating) (rxn05347_c0), EC 2.3.1.179, 2.3.1.180, 2.3.1.41
   Acetyl-ACP + Malonyl-acyl-carrierprotein- => CO2 + Acetoacetyl-ACP + ACP  (cytosol)
   Genes: MDA3823424.1

15. Tetradecanoyl-[acyl-carrier protein]:malonyl-[acyl-carrier-protein] C-acyltransferase (decarboxylating) (rxn05344_c0), EC 2.3.1.179, 2.3.1.180, 2.3.1.41
   Myristoyl-ACP + Malonyl-acyl-carrierprotein- => 3-oxohexadecanoyl-acp + CO2 + ACP  (cytosol)
   Genes: MDA3823424.1

16. Octanoyl-[acyl-carrier protein]:malonyl-[acyl-carrier-protein] C-acyltransferase (decarboxylating) (rxn05343_c0), EC 2.3.1.179, 2.3.1.180, 2.3.1.41
   Octanoyl-ACP + Malonyl-acyl-carrierprotein- => 3-oxodecanoyl-acp + CO2 + ACP  (cytosol)
   Genes: MDA3823424.1

17. (3R)-3-Hydroxypalmitoyl-[acyl-carrier-protein] hydro-lyase (rxn05332_c0), EC 2.3.1.85, 2.3.1.86, 4.2.1.61
   R-3-hydroxypalmitoyl-acyl-carrierprotein- <=> (2E)-Hexadecenoyl-[acp] + H2O  (cytosol)
   Genes: MDA3822730.1 or MDA3821339.1

Genes: MDA3822730.1, MDA3821339.1, MDA3823424.1, MDA3821769.1, MDA3822702.1, MDA3822228.1, MDA3822925.1, MDA3821412.1, MDA3823438.1, MDA3823136.1